Cardiolipin Biosynthesis CL(13:0/i-13:0/14:0/24:0) (PW198684)

Organism: Homo sapiens
Category: Metabolic

Reactions among these elements
1. Dihydroxyacetone phosphate + NADH => Glycerol 3-phosphate + NAD; catalysed by Glycerol-3-phosphate dehydrogenase [NAD(+)], cytoplasmic (GPD1)

Proteins
Glycerol-3-phosphate dehydrogenase [NAD(+)], cytoplasmic (GPD1, P21695); 1-Acyl-sn-glycerol-3-phosphate acyltransferase epsilon (AGPAT5, Q9NUQ2); Phosphatidate cytidylyltransferase 2 (CDS2, O95674); CDP-diacylglycerol--glycerol-3-phosphate 3-phosphatidyltransferase, mitochondrial (PGS1, Q32NB8); Phosphatidylglycerophosphatase and protein-tyrosine phosphatase 1 (PTPMT1, Q8WUK0); Cardiolipin synthase (CRLS1, Q9UJA2); Glycerol-3-phosphate acyltransferase

Genes in the diagram
GPAM

Metabolites
CDP-DG(14:0/24:0); Coenzyme A; Cytidine monophosphate; Cytidine triphosphate; Dihydroxyacetone phosphate; Glycerol 3-phosphate; Hydrogen Ion; Isotridecanoyl-CoA; NAD; NADH; PG(16:0/16:0); Phosphate; Pyrophosphate; Tridecanoyl-CoA; Water

Description
Cardiolipin (CL) is an important component of the inner mitochondrial membrane where it constitutes about 20% of the total lipid composition. It is essential for the optimal function of numerous enzymes that are involved in mitochondrial energy metabolism (Wikipedia). Cardiolipin biosynthesis occurs mainly in the mitochondria, but there also exists an alternative synthesis route for CDP-diacylglycerol that takes place in the endoplasmic reticulum. This second route may supplement this pathway. All membrane-localized enzymes are coloured dark green in the image. First, dihydroxyacetone phosphate (or glycerone phosphate) from glycolysis is used by the cytosolic enzyme glycerol-3-phosphate dehydrogenase [NAD(+)] to synthesize sn-glycerol 3-phosphate. Second, the mitochondrial outer membrane enzyme glycerol-3-phosphate acyltransferase esterifies an acyl-group to the sn-1 position of sn-glycerol 3-phosphate to form 1-acyl-sn-glycerol 3-phosphate (lysophosphatidic acid or LPA). Third, the enzyme 1-acyl-sn-glycerol-3-phosphate acyltransferase converts LPA into phosphatidic acid (PA or 1,2-diacyl-sn-glycerol 3-phosphate) by esterifying an acyl-group to the sn-2 position of the glycerol backbone. PA is then transferred to the inner mitochondrial membrane to continue cardiolipin synthesis. Fourth, magnesium-dependent phosphatidate cytidylyltransferase catalyzes the conversion of PA into CDP-diacylglycerol. Fifth, CDP-diacylglycerol--glycerol-3-phosphate 3-phosphatidyltransferase synthesizes phosphatidylglycerophosphate (PGP). Sixth, phosphatidylglycerophosphatase and protein-tyrosine phosphatase dephosphorylates PGP to form phosphatidylglycerol (PG). Last, cardiolipin synthase catalyzes the synthesis of cardiolipin by transferring a phosphatidyl group from a second CDP-diacylglycerol to PG. It requires a divalent metal cation cofactor.

References
PMID 16678169, PMID 21173190, PMID 22409430, PMID 18238778